CG (cumbof/muODE): beta-alanine biosynthesis II
Organism: an organism or community that the file does not name
5 reactions and 1 gene.

reaction | equation | compartment | EC | gene rule | PMID
rxn00673_c0: Propanoyl-CoA:(acceptor) 2,3-oxidoreductase | 2 H+ + Propionyl-CoA + FAD -> Acrylyl-CoA + FADH2 | cytosol | 1.3.8.1 | CP102272_1_299 | -
rxn00872_c0: Butanoyl-CoA:oxygen 2-oxidoreductase | FADH2 + Crotonyl-CoA -> H+ + FAD + Butyryl-CoA | cytosol | 1.3.8.1 | CP102272_1_299 | -
rxn01923_c0: 2-Methylpropanoyl-CoA:oxygen 2,3-oxidoreductase | O2 + 2 Isobutyryl-CoA -> 2 H2O + 2 Methacrylyl-CoA | cytosol | 1.3.8.1 | CP102272_1_299 | -
rxn02268_c0: (S)-2-methylbutanoyl-CoA:oxygen 2,3-oxidoreductase | O2 + 2 2-Methylbutyryl-CoA -> 2 H2O + 2 Tiglyl-CoA | cytosol | 1.3.8.1 | CP102272_1_299 | -
rxn03251_c0: Hexanoyl-CoA:(acceptor) 2,3-oxidoreductase | H+ + FAD + Hexanoyl-CoA <-> FADH2 + (2E)-Hexenoyl-CoA | cytosol | 1.3.8.1 | CP102272_1_299 | -